Phosphoglycerolipid metabolism in an organism or community that the file does not name
Subsystem of EhellemATCC50504 (maureencarey/paradigm), a genome-scale metabolic model of an organism or community that the file does not name. It holds 7 reactions.
The model file names no subsystems; reactions are grouped by the subsystem or pathway that their identifiers have in BiGG, VMH, KEGG or MetaCyc, so a group may be only a fragment of its pathway.

1. Phosphatidate phosphatase(18:1(9Z)/16:1(9Z)) (PAPA_OLE_HDE)
   H2O + 1-(9Z)-octadecenoyl,2-(9Z)-hexadecenoyl-sn-glycerol 3-phosphate → 1,2-Diacyl-sn-glycerol (1-(9Z)-octadecenoyl,2-(9Z)-hexadecenoyl, 18:1(9Z)/16:1(9Z)) + Phosphate  (cytosol)

2. CDP-diacylglycerol synthase (18:1(9Z)/16:0) (CDPDAGS_OLE_PALM)
   CTP + H+ + 1-(9Z)-octadecenoyl,2-hexadecanoyl-sn-glycerol 3-phosphate → CDP-1-(11Z)-octadecenoyl,2-hexadecanoyl-sn-glycerol + Diphosphate  (cytosol)

3. Phosphatidate phosphatase(18:1(9Z)/16:0) (PAPA_OLE_PALM)
   H2O + 1-(9Z)-octadecenoyl,2-hexadecanoyl-sn-glycerol 3-phosphate → 1,2-Diacyl-sn-glycerol (1-(9Z)-octadecenoyl,2-hexadecanoyl, 18:1(9Z)/16:0) + Phosphate  (cytosol)

4. CDP-ethanolamine: diacylglycerol ethanolamine phosphotransferase (16:1(9Z)/16:1(9Z)) (ETHAPT_HDE_HDE_c)
   1 2 Diacyl sn glycerol dihexadec 9 enoyl n C161 + CDPethanolamine → CMP + H+ + Phosphatidylethanolamine (dihexadec-9enoyl, n-C16:1)  (cytosol)

5. CDP-ethanolamine: diacylglycerol ethanolamine phosphotransferase (14:0/14:0) (ETHAPT_MYRS_MYRS_c)
   1 2 Diacyl sn glycerol ditetradecanoyl n C140 + CDPethanolamine → CMP + H+ + Phosphatidylethanolamine (ditetradecanoyl, n-C14:0)  (cytosol)

6. CDP-ethanolamine: diacylglycerol ethanolamine phosphotransferase (16:0/16:0) (ETHAPT_PALM_PALM_c)
   1,2-Diacyl-sn-glycerol (dihexadecanoyl, n-C16:0) + CDPethanolamine → CMP + H+ + Phosphatidylethanolamine (dihexadecanoyl, n-C16:0)  (cytosol)

7. CDP-ethanolamine: diacylglycerol ethanolamine phosphotransferase (18:0/18:0) (ETHAPT_STC_STC_c)
   1 2 Diacyl sn glycerol dioctadecanoyl n C180 + CDPethanolamine → CMP + H+ + Phosphatidylethanolamine (dioctadecanoyl, n-C18:0)  (cytosol)